Phenylalanine, tyrosine and tryptophan biosynthesis in Rickettsia typhi str. B9991CWPP
Subsystem of Path2Models BMID000000141485, a genome-scale metabolic model of Rickettsia typhi str. B9991CWPP. It holds 7 reactions and 1 gene.
The model assigns no subsystems; reactions are grouped by the KEGG pathway of their KEGG reaction, so a group may be only a fragment of its pathway. Arrows are two-way because the pipeline did not curate directions.

reaction | equation | compartment | EC | gene rule | PMID
MNXR32168_i: L-Phenylalanine:2-oxoglutarate aminotransferase | 2-oxoglutarate + L-phenylalanine <=> keto-phenylpyruvate + L-glutamate | intracellular | 2.6.1.1, 2.6.1.24, 2.6.1.42, 2.6.1.5, 2.6.1.57, 2.6.1.58, 2.6.1.60, 2.6.1.7, 2.6.1.9 | RTB9991CWPP_00215 | -
MNXR32524_i: L-tyrosine:2-oxoglutarate aminotransferase | 2-oxoglutarate + L-tyrosine zwitterion <=> 3-(4-hydroxyphenyl)pyruvate + L-glutamate | intracellular | 2.6.1.1, 2.6.1.5, 2.6.1.57, 2.6.1.9 | RTB9991CWPP_00215 | -
MNXR14134_i: L-Tyrosine:oxygen oxidoreductase (deaminating) | H(+) + H2O + dioxygen + L-tyrosine zwitterion <=> H(+) + NH4(+) + 3-(4-hydroxyphenyl)pyruvate + hydrogen peroxide | intracellular | 1.4.3.2 | RTB9991CWPP_00215 | -
MNXR18726_i: L-tyrosine:pyruvate aminotransferase | pyruvate + L-tyrosine zwitterion <=> 3-(4-hydroxyphenyl)pyruvate + L-alanine zwitterion | intracellular | 2.6.1.58 | RTB9991CWPP_00215 | -
MNXR8072_i: L-phenylalanine:pyruvate aminotransferase | pyruvate + L-phenylalanine <=> keto-phenylpyruvate + L-alanine zwitterion | intracellular | 2.6.1.58 | RTB9991CWPP_00215 | -
MNXR7121_i: L-phenylalanine:NAD+ oxidoreductase (deaminating) | H2O + NAD(+) + L-phenylalanine <=> H(+) + NADH(2-) + NH4(+) + keto-phenylpyruvate | intracellular | 1.4.1.20, 1.4.1.9 | RTB9991CWPP_00215 | -
MNXR10200_i: L-Phenylalanine:oxygen oxidoreductase (deaminating) | H2O + dioxygen + L-phenylalanine <=> NH4(+) + keto-phenylpyruvate + hydrogen peroxide | intracellular | 1.4.3.2 | RTB9991CWPP_00215 | -